# 2-Oxocarboxylic acid metabolism - Vibrio crassostreae
KEGG pathway vcra01210
Organism: Vibrio crassostreae (Prokaryotes > Bacteria > other Gammaproteobacteria > Vibrio)
Derived from the reference map by orthology, which does not show that the pathway is active here.
Class: Pathway map

2-Oxocarboxylic acids, also called 2-oxo acids and alpha-keto acids, are the most elementary set of metabolites that includes pyruvate (2-oxopropanoate), 2-oxobutanoate, oxaloacetate (2-oxosuccinate) and 2-oxoglutarate. This diagram illustrates the architecture of chain extension and modification reaction modules for 2-oxocarboxylic acids. The chain extension module RM001 is a tricarboxylic pathway where acetyl-CoA derived carbon is used to extend the chain length by one. The chain modification modules RM002 (including RM032) and RM033, together with a reductive amination step (RC00006 or RC00036), generate basic and branched-chain amino acids, respectively. The modification module RM030 is used in the biosynthesis of glucosinolates, a class of plant secondary metabolites, for conversion to oxime followed by addition of thio-glucose moiety. Furthermore, the chain extension from 2-oxoadipate to 2-oxosuberate is followed by coenzyme B biosynthesis in methonogenic archaea.

Valine/isoleucine biosynthesis, pyruvate => valine / 2-oxobutanoate => isoleucine (module M00019, complete in this genome)
(1) Pyruvate => (S)-2-Acetolactate. (S)-2-Acetolactate + CO2 <=> 2 Pyruvate (R00226, EC 2.2.1.6). Catalysed by acetolactate synthase I/II/III large subunit: IS519_08375, IS519_10330; acetolactate synthase I/III small subunit: ilvN (IS519_08370); acetolactate synthase II small subunit: ilvM (IS519_10335).
(2) (S)-2-Acetolactate <=> 3-Hydroxy-3-methyl-2-oxobutanoic acid (R05071, EC 1.1.1.86). Catalysed by ketol-acid reductoisomerase: ilvC (IS519_10150).
(3) 3-Hydroxy-3-methyl-2-oxobutanoic acid => (R)-2,3-Dihydroxy-3-methylbutanoate. (R)-2,3-Dihydroxy-3-methylbutanoate + NADP+ <=> 3-Hydroxy-3-methyl-2-oxobutanoic acid + NADPH + H+ (R04440, EC 1.1.1.86). Catalysed by ketol-acid reductoisomerase: ilvC.
- Alternative to steps 2-3: (S)-2-Acetolactate => (R)-2,3-Dihydroxy-3-methylbutanoate. (R)-2,3-Dihydroxy-3-methylbutanoate + NADP+ <=> (S)-2-Acetolactate + NADPH + H+ (R04439, EC 1.1.1.86). Catalysed by ketol-acid reductoisomerase: ilvC.
(4) (R)-2,3-Dihydroxy-3-methylbutanoate => 3-Methyl-2-oxobutanoic acid. (R)-2,3-Dihydroxy-3-methylbutanoate <=> 3-Methyl-2-oxobutanoic acid + H2O (R04441, EC 4.2.1.9). Catalysed by dihydroxy-acid dehydratase: ilvD (IS519_10345).
(5) 3-Methyl-2-oxobutanoic acid <=> L-Valine. L-Valine + 2-Oxoglutarate <=> 3-Methyl-2-oxobutanoic acid + L-Glutamate (R01214, EC 2.6.1.42). Catalysed by branched-chain amino acid aminotransferase: IS519_10340.
(6) New starting compound: 2-Oxobutanoate => (S)-2-Aceto-2-hydroxybutanoate. Pyruvate + 2-Oxobutanoate <=> (S)-2-Aceto-2-hydroxybutanoate + CO2 (R08648, EC 2.2.1.6). Catalysed by acetolactate synthase I/II/III large subunit: IS519_08375, IS519_10330; acetolactate synthase I/III small subunit: ilvN; acetolactate synthase II small subunit: ilvM.
(7) (S)-2-Aceto-2-hydroxybutanoate <=> (R)-3-Hydroxy-3-methyl-2-oxopentanoate (R05069, EC 1.1.1.86). Catalysed by ketol-acid reductoisomerase: ilvC.
(8) (R)-3-Hydroxy-3-methyl-2-oxopentanoate => (R)-2,3-Dihydroxy-3-methylpentanoate. (R)-2,3-Dihydroxy-3-methylpentanoate + NADP+ <=> (R)-3-Hydroxy-3-methyl-2-oxopentanoate + NADPH + H+ (R05068, EC 1.1.1.86). Catalysed by ketol-acid reductoisomerase: ilvC.
(9) (R)-2,3-Dihydroxy-3-methylpentanoate => (S)-3-Methyl-2-oxopentanoic acid. (R)-2,3-Dihydroxy-3-methylpentanoate <=> (S)-3-Methyl-2-oxopentanoic acid + H2O (R05070, EC 4.2.1.9). Catalysed by dihydroxy-acid dehydratase: ilvD.
(10) (S)-3-Methyl-2-oxopentanoic acid <=> L-Isoleucine. L-Isoleucine + 2-Oxoglutarate <=> (S)-3-Methyl-2-oxopentanoic acid + L-Glutamate (R02199, EC 2.6.1.42). Catalysed by branched-chain amino acid aminotransferase: IS519_10340.

Citrate cycle, first carbon oxidation, oxaloacetate => 2-oxoglutarate (module M00010, complete in this genome)
(1) Oxaloacetate + Acetyl-CoA => Citrate. Citrate + CoA <=> Acetyl-CoA + H2O + Oxaloacetate (R00351, EC 2.3.3.1, 2.3.3.5). Catalysed by citrate synthase: IS519_15000; 2-methylcitrate synthase: prpC (IS519_01295).
(2) Citrate => Isocitrate. Citrate <=> cis-Aconitate + H2O (R01325, EC 4.2.1.3). Catalysed by aconitate hydratase 2 / 2-methylisocitrate dehydratase: acnB (IS519_13530). Then: Isocitrate <=> cis-Aconitate + H2O (R01900, EC 4.2.1.3). Catalysed by aconitate hydratase 2 / 2-methylisocitrate dehydratase: acnB. Alternatively: Citrate <=> Isocitrate (R01324, EC 4.2.1.3). Catalysed by aconitate hydratase 2 / 2-methylisocitrate dehydratase: acnB.
(3) Isocitrate => 2-Oxoglutarate. Isocitrate + NADP+ <=> Oxalosuccinate + NADPH + H+ (R01899, EC 1.1.1.42). Catalysed by isocitrate dehydrogenase: IS519_16035. Then: Oxalosuccinate <=> 2-Oxoglutarate + CO2 (R00268, EC 1.1.1.42). Catalysed by isocitrate dehydrogenase: IS519_16035. Alternatively: Isocitrate + NADP+ <=> 2-Oxoglutarate + CO2 + NADPH + H+ (R00267, EC 1.1.1.42). Catalysed by isocitrate dehydrogenase: IS519_16035.

Ornithine biosynthesis, glutamate => ornithine (module M00028, complete in this genome)
(1) L-Glutamate => N-Acetyl-L-glutamate. Acetyl-CoA + L-Glutamate <=> CoA + N-Acetyl-L-glutamate (R00259, EC 2.3.1.1). Catalysed by argininosuccinate lyase / amino-acid N-acetyltransferase: argH (IS519_11735); amino-acid N-acetyltransferase: argA (IS519_06875).
(2) N-Acetyl-L-glutamate => N-Acetyl-L-glutamate 5-phosphate. ATP + N-Acetyl-L-glutamate <=> ADP + N-Acetyl-L-glutamate 5-phosphate (R02649, EC 2.7.2.8). Catalysed by acetylglutamate kinase: argB (IS519_11725).
(3) N-Acetyl-L-glutamate 5-phosphate => N-Acetyl-L-glutamate 5-semialdehyde. N-Acetyl-L-glutamate 5-semialdehyde + Orthophosphate + NADP+ <=> N-Acetyl-L-glutamate 5-phosphate + NADPH + H+ (R03443, EC 1.2.1.38). Catalysed by N-acetyl-gamma-glutamyl-phosphate reductase: argC (IS519_11720).
(4) N-Acetyl-L-glutamate 5-semialdehyde => N-Acetylornithine. N-Acetylornithine + 2-Oxoglutarate <=> N-Acetyl-L-glutamate 5-semialdehyde + L-Glutamate (R02283, EC 2.6.1.11). Catalysed by acetylornithine/N-succinyldiaminopimelate aminotransferase: IS519_11840.
(5) N-Acetylornithine => L-Ornithine. N-Acetylornithine + H2O <=> Acetate + L-Ornithine (R00669, EC 3.5.1.16). Catalysed by acetylornithine deacetylase: argE (IS519_11715).

Leucine biosynthesis, 2-oxoisovalerate => 2-oxoisocaproate (module M00432, complete in this genome)
(1) 3-Methyl-2-oxobutanoic acid + Acetyl-CoA => alpha-Isopropylmalate. alpha-Isopropylmalate + CoA <=> Acetyl-CoA + 3-Methyl-2-oxobutanoic acid + H2O (R01213, EC 2.3.3.13). Catalysed by 2-isopropylmalate synthase: leuA (IS519_08415).
(2) alpha-Isopropylmalate => (2R,3S)-3-Isopropylmalate. alpha-Isopropylmalate <=> 2-Isopropylmaleate + H2O (R03968, EC 4.2.1.33). Catalysed by 3-isopropylmalate/(R)-2-methylmalate dehydratase large subunit: leuC (IS519_08425); 3-isopropylmalate/(R)-2-methylmalate dehydratase small subunit: leuD (IS519_08430). Then: (2R,3S)-3-Isopropylmalate <=> 2-Isopropylmaleate + H2O (R04001, EC 4.2.1.33). Catalysed by 3-isopropylmalate/(R)-2-methylmalate dehydratase large subunit: leuC; 3-isopropylmalate/(R)-2-methylmalate dehydratase small subunit: leuD.
(3) (2R,3S)-3-Isopropylmalate => 4-Methyl-2-oxopentanoate. (2R,3S)-3-Isopropylmalate + NAD+ <=> (2S)-2-Isopropyl-3-oxosuccinate + NADH + H+ (R04426, EC 1.1.1.85). Catalysed by 3-isopropylmalate dehydrogenase: leuB (IS519_08420). Then: 4-Methyl-2-oxopentanoate + CO2 <=> (2S)-2-Isopropyl-3-oxosuccinate (R01652). Non-enzymatic.

Ectoine biosynthesis, aspartate => ectoine (module M00033, partly present)
(1) L-Aspartate => 4-Phospho-L-aspartate. ATP + L-Aspartate <=> ADP + 4-Phospho-L-aspartate (R00480, EC 2.7.2.4). Catalysed by aspartate kinase: lysC (IS519_08725), IS519_13100.
(2) 4-Phospho-L-aspartate => L-Aspartate 4-semialdehyde. L-Aspartate 4-semialdehyde + Orthophosphate + NADP+ <=> 4-Phospho-L-aspartate + NADPH + H+ (R02291, EC 1.2.1.11). Catalysed by aspartate-semialdehyde dehydrogenase: IS519_15235, asd (IS519_15460).
(3) L-Aspartate 4-semialdehyde => L-2,4-Diaminobutanoate. L-Glutamate + L-Aspartate 4-semialdehyde <=> 2-Oxoglutarate + L-2,4-Diaminobutanoate (R06977, EC 2.6.1.76). Catalysed by diaminobutyrate-2-oxoglutarate transaminase: IS519_00190.
(4) L-2,4-Diaminobutanoate => N(gamma)-Acetyldiaminobutyrate. Reaction R06978. No gene is listed for this step.
(5) N(gamma)-Acetyldiaminobutyrate => Ectoine. Reaction R06979. No gene is listed for this step.

Isoleucine biosynthesis, pyruvate => 2-oxobutanoate (module M00535, partly present)
(1) Pyruvate => (R)-2-Methylmalate. Reaction R07399. No gene is listed for this step.
(2) (R)-2-Methylmalate => 2-Methylmaleate. (R)-2-Methylmalate <=> 2-Methylmaleate + H2O (R03896, EC 4.2.1.35). Catalysed by 3-isopropylmalate/(R)-2-methylmalate dehydratase large subunit: leuC; 3-isopropylmalate/(R)-2-methylmalate dehydratase small subunit: leuD.
(3) 2-Methylmaleate => D-erythro-3-Methylmalate. 2-Methylmaleate + H2O <=> D-erythro-3-Methylmalate (R03898, EC 4.2.1.35). Catalysed by 3-isopropylmalate/(R)-2-methylmalate dehydratase large subunit: leuC; 3-isopropylmalate/(R)-2-methylmalate dehydratase small subunit: leuD.
(4) D-erythro-3-Methylmalate => 2-Oxobutanoate. 2-Oxobutanoate + CO2 + NADH + H+ <=> D-erythro-3-Methylmalate + NAD+ (R00994, EC 1.1.1.85). Catalysed by 3-isopropylmalate dehydrogenase: leuB.

Further reactions
- 2-Oxoglutarate <=> L-Glutamate. L-Alanine + 2-Oxoglutarate <=> Pyruvate + L-Glutamate (R00258, EC 2.6.1.2). Catalysed by alanine-synthesizing transaminase: IS519_05765.
- Links 2-Oxoglutarate + L-Phenylalanine and L-Glutamate + Phenylpyruvate. L-Phenylalanine + 2-Oxoglutarate <=> Phenylpyruvate + L-Glutamate (R00694, EC 2.6.1.1). Catalysed by aspartate aminotransferase: IS519_21785.
- Links 2-Oxoglutarate + L-Tyrosine and L-Glutamate + 3-(4-Hydroxyphenyl)pyruvate. L-Tyrosine + 2-Oxoglutarate <=> 3-(4-Hydroxyphenyl)pyruvate + L-Glutamate (R00734, EC 2.6.1.1). Catalysed by aspartate aminotransferase: IS519_21785.
- 2-Oxoglutarate => Succinyl-CoA. 2-Oxoglutarate + CoA + NAD+ <=> Succinyl-CoA + CO2 + NADH + H+ (R08549, EC 1.2.1.105). Catalysed by 2-oxoglutarate dehydrogenase E1 component: sucA (IS519_15025); dihydrolipoyl dehydrogenase: IS519_11750, lpdA (IS519_13295); 2-oxoglutarate dehydrogenase E2 component (dihydrolipoamide succinyltransferase): odhB (IS519_15030).
- 2-Oxoadipate => Glutaryl-CoA. 2-Oxoadipate + CoA + NAD+ <=> Glutaryl-CoA + CO2 + NADH + H+ (R01933, EC 1.2.1.-). Catalysed by dihydrolipoyl dehydrogenase: IS519_11750, lpdA; 2-oxoglutarate dehydrogenase E2 component (dihydrolipoamide succinyltransferase): odhB.
- 2-Oxoadipate <=> L-2-Aminoadipate. L-2-Aminoadipate + 2-Oxoglutarate <=> 2-Oxoadipate + L-Glutamate (R01939, EC 2.6.1.39). Catalysed by 2-aminoadipate transaminase: IS519_25145.
- Pyruvate => Acetyl-CoA. Pyruvate + CoA + NAD+ <=> Acetyl-CoA + CO2 + NADH + H+ (R00209, EC 1.2.1.104). Catalysed by pyruvate dehydrogenase E1 component: aceE (IS519_13285); dihydrolipoyl dehydrogenase: IS519_11750, lpdA; pyruvate dehydrogenase E2 component (dihydrolipoyllysine-residue acetyltransferase): aceF (IS519_13290).
- 3-Methyl-2-oxobutanoic acid => 2-Methylpropanoyl-CoA. 3-Methyl-2-oxobutanoic acid + CoA + NAD+ <=> 2-Methylpropanoyl-CoA + CO2 + NADH + H+ (R01210, EC 1.2.1.25). Catalysed by dihydrolipoyl dehydrogenase: IS519_11750, lpdA.
- 2-Oxobutanoate <=> (S)-2-Aminobutanoate. (S)-2-Aminobutanoate + 2-Oxoglutarate <=> 2-Oxobutanoate + L-Glutamate (R10991, EC 2.6.1.42). Catalysed by branched-chain amino acid aminotransferase: IS519_10340.
- (S)-3-Methyl-2-oxopentanoic acid => (S)-2-Methylbutanoyl-CoA. (S)-3-Methyl-2-oxopentanoic acid + CoA + NAD+ <=> (S)-2-Methylbutanoyl-CoA + CO2 + NADH + H+ (R03171, EC 1.2.1.25). Catalysed by dihydrolipoyl dehydrogenase: IS519_11750, lpdA.
- Oxaloacetate <=> L-Aspartate. L-Aspartate + 2-Oxoglutarate <=> Oxaloacetate + L-Glutamate (R00355, EC 2.6.1.1). Catalysed by aspartate aminotransferase: IS519_21785.
- alpha-Isopropylmalate => (2R,3S)-3-Isopropylmalate. (2R,3S)-3-Isopropylmalate <=> alpha-Isopropylmalate (R10170, EC 4.2.1.33). Catalysed by 3-isopropylmalate/(R)-2-methylmalate dehydratase large subunit: leuC; 3-isopropylmalate/(R)-2-methylmalate dehydratase small subunit: leuD.
- (2R,3S)-3-Isopropylmalate => 4-Methyl-2-oxopentanoate. (2R,3S)-3-Isopropylmalate + NAD+ <=> 4-Methyl-2-oxopentanoate + CO2 + NADH + H+ (R10052, EC 1.1.1.85). Catalysed by 3-isopropylmalate dehydrogenase: leuB.
- 4-Methyl-2-oxopentanoate <=> L-Leucine. L-Leucine + 2-Oxoglutarate <=> 4-Methyl-2-oxopentanoate + L-Glutamate (R01090, EC 2.6.1.42). Catalysed by branched-chain amino acid aminotransferase: IS519_10340.
- 4-Methyl-2-oxopentanoate => 3-Methylbutanoyl-CoA. 4-Methyl-2-oxopentanoate + CoA + NAD+ <=> 3-Methylbutanoyl-CoA + CO2 + NADH + H+ (R01651, EC 1.2.1.25). Catalysed by dihydrolipoyl dehydrogenase: IS519_11750, lpdA.
- L-Alanine <=> Pyruvate. L-Alanine + Glyoxylate <=> Pyruvate + Glycine (R00369, EC 2.6.1.44, 2.6.1.-). Catalysed by alanine-glyoxylate transaminase / serine-glyoxylate transaminase / serine-pyruvate transaminase: IS519_08720; 2-aminoadipate transaminase: IS519_25145.
- 2-(2'-Methylthio)ethylmalic acid <=> 3-(2'-Methylthio)ethylmalic acid (R08620, EC 4.2.1.170). Catalysed by 3-isopropylmalate/(R)-2-methylmalate dehydratase large subunit: leuC.
- Links 2-Oxo-5-methylthiopentanoic acid and Homomethionine. 2-Oxo-5-methylthiopentanoic acid + L-Amino acid <=> Homomethionine + 2-Oxo acid (R08622, EC 2.6.1.-). Catalysed by branched-chain amino acid aminotransferase: IS519_10340.
- 2-(3'-Methylthio)propylmalic acid <=> 3-(3'-Methylthio)propylmalic acid (R08624, EC 4.2.1.170). Catalysed by 3-isopropylmalate/(R)-2-methylmalate dehydratase large subunit: leuC.
- Links 2-Oxo-6-methylthiohexanoic acid and Dihomomethionine. 2-Oxo-6-methylthiohexanoic acid + L-Amino acid <=> Dihomomethionine + 2-Oxo acid (R08626, EC 2.6.1.-). Catalysed by branched-chain amino acid aminotransferase: IS519_10340.
- 2-(4'-Methylthio)butylmalic acid <=> 3-(4'-Methylthio)butylmalic acid (R08628, EC 4.2.1.170). Catalysed by 3-isopropylmalate/(R)-2-methylmalate dehydratase large subunit: leuC.
- 2-(5'-Methylthio)pentylmalic acid <=> 3-(5'-Methylthio)pentylmalic acid (R08634, EC 4.2.1.170). Catalysed by 3-isopropylmalate/(R)-2-methylmalate dehydratase large subunit: leuC.
- 2-(6'-Methylthio)hexylmalic acid <=> 3-(6'-Methylthio)hexylmalic acid (R08641, EC 4.2.1.170). Catalysed by 3-isopropylmalate/(R)-2-methylmalate dehydratase large subunit: leuC.
- 2-(7'-Methylthio)heptylmalic acid <=> 3-(7'-Methylthio)heptylmalic acid (R08645, EC 4.2.1.170). Catalysed by 3-isopropylmalate/(R)-2-methylmalate dehydratase large subunit: leuC.

Modules complete in this genome
- Valine/isoleucine biosynthesis, pyruvate => valine / 2-oxobutanoate => isoleucine (M00019)
- Ornithine biosynthesis, glutamate => ornithine (M00028)
- Citrate cycle, first carbon oxidation, oxaloacetate => 2-oxoglutarate (M00010)
- Citrate cycle, second carbon oxidation, 2-oxoglutarate => oxaloacetate (M00011)
- Leucine biosynthesis, 2-oxoisovalerate => 2-oxoisocaproate (M00432)
- Pyruvate oxidation, pyruvate => acetyl-CoA (M00307)
